Fluorobenzoate degradation - Vibrio parahaemolyticus O1:Kuk FDA_R31
KEGG pathway vpf00364
Organism: Vibrio parahaemolyticus O1:Kuk FDA_R31 (Prokaryotes > Bacteria > other Gammaproteobacteria > Vibrio)
The steps and any description are KEGG's general ones. This genome's genes are matched to them by orthology.
Class: Metabolism > Xenobiotics biodegradation and metabolism

Reactions:
  5-Fluoromuconolactone => 2-Maleylacetate. 5-Fluoromuconolactone + H2O <=> 2-Maleylacetate + Hydrofluoric acid (R08120, EC 3.1.1.45). Catalysed by carboxymethylenebutenolidase: M634_23190.
  4-Fluoromuconolactone => 2-Maleylacetate. 4-Fluoromuconolactone + H2O <=> 2-Maleylacetate + Hydrofluoric acid (R08121, EC 3.1.1.45). Catalysed by carboxymethylenebutenolidase: M634_23190.
